Glycolysis / Gluconeogenesis in Riemerella anatipestifer RA-CH-2
Subsystem of Path2Models BMID000000142173, a genome-scale metabolic model of Riemerella anatipestifer RA-CH-2. It holds 31 reactions and 24 genes.
The model assigns no subsystems; reactions are grouped by the KEGG pathway of their KEGG reaction, so a group may be only a fragment of its pathway. Arrows are two-way because the pipeline did not curate directions.

reaction | equation | compartment | EC | gene rule | PMID
MNXR2184_i: D-fructose-1,6-bisphosphate D-glyceraldehyde-3-phosphate-lyase (glycerone-phosphate-forming) | D-fructofuranose 1,6-bisphosphate(4-) <-> D-glyceraldehyde 3-phosphate + glycerone phosphate | intracellular | 4.1.2.13 | G148_0692 | -
MNXR2549_i: D-glyceraldehyde-3-phosphate:NAD+ oxidoreductase (phosphorylating) | H(+) + NADH(2-) + 3-phosphonato-D-glyceroyl phosphate(4-) <-> D-glyceraldehyde 3-phosphate + NAD(+) + phosphate | intracellular | 1.2.1.12, 1.2.1.13, 1.2.1.59 | G148_1025 | -
MNXR5115_i: D-glyceraldehyde-3-phosphate aldose-ketose-isomerase | glycerone phosphate <-> D-glyceraldehyde 3-phosphate | intracellular | 5.3.1.1 | G148_1361 | -
MNXR2550_i: D-glyceraldehyde-3-phosphate:NADP+ oxidoreductase (phosphorylating) | H(+) + 3-phosphonato-D-glyceroyl phosphate(4-) + NADPH <-> NADP(+) + D-glyceraldehyde 3-phosphate + phosphate | intracellular | 1.2.1.13, 1.2.1.59 | G148_1025 | -
MNXR60456_i: enzyme N6-(dihydrolipoyl)lysine:NAD+ oxidoreductase | H(+) + NADH(2-) + Enzyme N6-(lipoyl)lysine <-> dihydrolipoylprotein + NAD(+) | intracellular | 1.8.1.4 | G148_0953 or G148_1144 or G148_1208 or G148_1209 or G148_1293 or G148_1029 or G148_1844 or G148_1845 | -
MNXR15075_i: acetyl-CoA:enzyme N6-(dihydrolipoyl)lysine S-acetyltransferase | dihydrolipoylprotein + acetyl-CoA(4-) <-> CoA + [Dihydrolipoyllysine-residue acetyltransferase] S-acetyldihydrolipoyllysine | intracellular | 2.3.1.12 | G148_1845 or G148_0953 or G148_1029 or G148_1144 or G148_1844 | -
MNXR59470_i: R03270 | H(+) + [Dihydrolipoyllysine-residue acetyltransferase] S-acetyldihydrolipoyllysine + Thiamine diphosphate <-> 2-Hydroxyethyl-ThPP + Enzyme N6-(lipoyl)lysine | intracellular | 1.2.4.1 | G148_1029 or G148_1844 or G148_0953 or G148_1144 or G148_1845 | -
MNXR59103_i: pyruvate:thiamin diphosphate acetaldehydetransferase (decarboxylating) | H(+) + H(+) + pyruvate + Thiamine diphosphate <-> CO(2) + 2-Hydroxyethyl-ThPP | intracellular | 1.2.4.1, 2.2.1.6, 4.1.1.1 | G148_1029 or G148_1844 or G148_0953 or G148_1144 or G148_1845 | -
MNXR4383_i: ATP:oxaloacetate carboxy-lyase (transphosphorylating;phosphoenolpyruvate-forming) | CO(2) + ADP + phosphoenolpyruvate <-> ATP + oxaloacetate | intracellular | 4.1.1.49 | G148_0505 or G148_1297 | -
MNXR55831_i: GTP:oxaloacetate carboxy-lyase (adding GTP;phosphoenolpyruvate-forming) | H(+) + oxaloacetate + GTP <-> CO(2) + GDP(2-) + phosphoenolpyruvate | intracellular | 4.1.1.32 | G148_0505 or G148_1297 | -
MNXR56605_i: pyruvate:ferredoxin 2-oxidoreductase (CoA-acetylating) | H(+) + CO(2) + reduced ferredoxin + acetyl-CoA(4-) <-> CoA + oxidized ferredoxin + pyruvate | intracellular | 1.2.7.-, 1.2.7.1 | G148_0953 or G148_1029 or G148_1144 or G148_1844 or G148_1845 | -
MNXR4545_i: ATP:pyruvate 2-O-phosphotransferase | pyruvate + ATP <-> H(+) + ADP + phosphoenolpyruvate | intracellular | 2.7.1.40 | G148_0639 or G148_1878 | -
MNXR1898_i: 2-phospho-D-glycerate hydro-lyase (phosphoenolpyruvate-forming) | H2O + phosphoenolpyruvate <-> 2-phospho-D-glycerate | intracellular | 4.2.1.11 | G148_0744 | -
MNXR4195_i: 2-Phospho-D-glycerate 2,3-phosphomutase | 3-phospho-D-glycerate <-> 2-phospho-D-glycerate | intracellular | 5.4.2.1, 5.4.2.4 | G148_1465 | -
MNXR57656_i: ITP:oxaloacetate carboxy-lyase (adding ITP; phosphoenolpyruvate-forming) | H(+) + CO(2) + phosphoenolpyruvate + IDP <-> ITP(3-) + oxaloacetate | intracellular | 4.1.1.32, 4.1.1.49 | G148_0505 or G148_1297 | -
MNXR39694_i: ATP:D-fructose-6-phosphate 1-phosphotransferase | H(+) + D-fructofuranose 1,6-bisphosphate(4-) + ADP <-> ATP + beta-D-fructofuranose 6-phosphate(2-) | intracellular | 2.7.1.11 | G148_1024 or G148_1001 | -
MNXR39683_i: D-Fructose-1,6-bisphosphate 1-phosphohydrolase | H2O + D-fructofuranose 1,6-bisphosphate(4-) <-> beta-D-fructofuranose 6-phosphate(2-) + phosphate | intracellular | 3.1.3.11 | G148_1001 or G148_1024 | -
MNXR35757_i: alpha-D-Glucose 6-phosphate ketol-isomerase | beta-D-fructofuranose 6-phosphate(2-) <-> alpha-D-glucose 6-phosphate(2-) | intracellular | 5.3.1.9 | G148_0859 | -
MNXR6501_i: alpha-D-Glucose 6-phosphate ketol-isomerase | alpha-D-glucose 6-phosphate(2-) <-> beta-D-glucose 6-phosphate(2-) | intracellular | 5.1.3.15, 5.3.1.9 | G148_0859 | -
MNXR31472_i: D-glucose-6-phosphate aldose-ketose-isomerase | beta-D-fructofuranose 6-phosphate(2-) <-> beta-D-glucose 6-phosphate(2-) | intracellular | 5.3.1.9 | G148_0859 | -
MNXR5673_i: ATP:beta-D-glucose 6-phosphotransferase | H(+) + beta-D-glucose 6-phosphate(2-) + ADP <-> beta-D-glucose + ATP | intracellular | 2.7.1.1, 2.7.1.2 | G148_0255 or G148_2037 | -
MNXR14975_i: Polyphosphate:D-glucose 6-phosphotransferase | beta-D-glucose + an oligophosphate <-> an oligophosphate + beta-D-glucose 6-phosphate(2-) | intracellular | 2.7.1.63 | G148_0255 or G148_2037 | -
MNXR14977_i: Polyphosphate:D-glucose 6-phosphotransferase | an oligophosphate + alpha-D-glucose <-> an oligophosphate + alpha-D-glucose 6-phosphate(2-) | intracellular | 2.7.1.63 | G148_0255 or G148_2037 | -
MNXR14890_i: ATP:alpha-D-glucose 6-phosphotransferase | H(+) + alpha-D-glucose 6-phosphate(2-) + ADP <-> ATP + alpha-D-glucose | intracellular | 2.7.1.1, 2.7.1.2 | G148_0255 or G148_2037 | -
MNXR14892_i: alpha-D-Glucose 6-phosphate phosphohydrolase | H2O + alpha-D-glucose 6-phosphate(2-) <-> phosphate + alpha-D-glucose | intracellular | 3.1.3.9 | G148_0255 or G148_2037 | -
MNXR18584_i: ADP:D-glucose 6-phosphotransferase | H(+) + AMP + alpha-D-glucose 6-phosphate(2-) <-> ADP + alpha-D-glucose | intracellular | 2.7.1.147 | G148_0255 or G148_2037 | -
MNXR18585_i: ADP:D-glucose 6-phosphotransferase | H(+) + AMP + beta-D-glucose 6-phosphate(2-) <-> beta-D-glucose + ADP | intracellular | 2.7.1.147 | G148_0255 or G148_2037 | -
MNXR39702_i: ADP:D-fructose-6-phosphate 1-phosphotransferase | H(+) + AMP + D-fructofuranose 1,6-bisphosphate(4-) <-> ADP + beta-D-fructofuranose 6-phosphate(2-) | intracellular | 2.7.1.146 | G148_1001 or G148_1024 | -
MNXR4189_i: ATP:3-phospho-D-glycerate 1-phosphotransferase | 3-phosphonato-D-glyceroyl phosphate(4-) + ADP <-> 3-phospho-D-glycerate + ATP | intracellular | 2.7.2.3 | G148_0522 | -
MNXR453_i: Acetate:CoA ligase (AMP-forming) | diphosphate(3-) + AMP + acetyl-CoA(4-) <-> CoA + acetate + ATP | intracellular | 6.2.1.1 | G148_1318 | -
MNXR9724_i: Acetate:CoA ligase (ADP-forming) | CoA + acetate + ATP <-> acetyl-CoA(4-) + ADP + phosphate | intracellular | 6.2.1.13 | G148_1318 | -

Genes: G148_0692, G148_1029, G148_1844, G148_0953, G148_1144, G148_1845, G148_0639, G148_1878, G148_0744, G148_1465, G148_1025, G148_1361, G148_1024, G148_1001, G148_0859, G148_0255, G148_2037, G148_1208, G148_1209, G148_1293, G148_0522, G148_0505, G148_1297, G148_1318